Symbiobacterium thermophilum IAM 14863 (ModelSEED/ProjectNotebooks): Lysine degradation
Organism: Symbiobacterium thermophilum IAM 14863
5 reactions and 7 genes.
The model file names no subsystems; reactions are grouped by the subsystem or pathway that their identifiers have in BiGG, VMH, KEGG or MetaCyc, so a group may be only a fragment of its pathway.

- 2-Oxo-6-aminocaproate => H+ + delta1-Piperideine-2-carboxylate + H2O in the cytosol. 6-Amino-2-oxohexanoate cyclation, spontaneous (no gene).
- H+ + L-Lysine => CO2 + Cadaverine in the cytosol. L-Lysine carboxy-lyase (EC 4.1.1.18), encoded by peg_3137 or peg_3129.
- L-Lysine <=> L-beta-Lysine in the cytosol. L-Lysine 2,3-aminomutase (EC 5.4.3.2), encoded by peg_34.
- L-beta-Lysine <=> (3S,5S)-3,5-Diaminocaproate in the cytosol. (3S)-3,6-Diaminohexanoate 5,6-aminomutase (EC 5.4.3.3), encoded by peg_36 and peg_37.
- NADH + H+ + Crotonyl-CoA => Butyryl-CoA + NAD in the cytosol. Butanoyl-CoA:(acceptor) 2,3-oxidoreductase (EC 1.3.1.44, 1.3.8.1), encoded by peg_2357 or peg_2883.

Genes: peg_3137, peg_3129, peg_34, peg_36, peg_37, peg_2357, peg_2883